One subsystem of 700097 (SBRG/Pseudomonas_putida_GEMs), a genome-scale metabolic model of an organism or community that the file does not name: 145 reactions and 24 genes.
The model file names no subsystems; reactions are grouped by the subsystem or pathway that their identifiers have in BiGG, VMH, KEGG or MetaCyc, so a group may be only a fragment of its pathway.

reaction | equation | compartment | EC | gene rule | PMID
2 acyl acyl carrier protein glycerophospho glycerol acyltransferase n C160 | 2-Acyl-sn-glycero-3-phosphoglycerol (n-C16:0) + Palmitoyl-ACP (n-C16:0ACP) → Acyl carrier protein + Phosphatidylglycerol (dihexadecanoyl, n-C16:0) | cytosol | 2.3.1.40 | PP_1700 | -
2 acyl acyl carrier protein glycerophospho glycerol acyltransferase n C160 | 2-Acyl-sn-glycero-3-phosphoglycerol (n-C16:1) + Cis-hexadec-9-enoyl-[acyl-carrier protein] (n-C16:1) → Acyl carrier protein + Phosphatidylglycerol (dihexadec-9-enoyl, n-C16:1) | cytosol | 2.3.1.40 | PP_1700 | -
cyclopropane fatty acid synthase Phosphatidylglycerol n C160 | 2 S-Adenosyl-L-methionine + Phosphatidylglycerol (dihexadec-9-enoyl, n-C16:1) → 2 S-Adenosyl-L-homocysteine + Cyclopropane phosphatidylglycerol (dihexadec-9,10-cyclo-anoyl, n-C16:0 cyclo) + 2 H+ | cytosol | 2.1.1.79 | PP_2734 or PP_5365 | -
2 acyl acyl carrier protein glycerophospho glycerol acyltransferase n C160 | 2-Acyl-sn-glycero-3-phosphoglycerol (n-C18:0) + Octadecanoyl-ACP (n-C18:0ACP) → Acyl carrier protein + Phosphatidylglycerol (dioctadecanoyl, n-C18:0) | cytosol | 2.3.1.40 | PP_1700 | -
2 acyl acyl carrier protein glycerophospho glycerol acyltransferase n C160 | 2-Acyl-sn-glycero-3-phosphoglycerol (n-C18:1) + Cis-octadec-11-enoyl-[acyl-carrier protein] (n-C18:1) → Acyl carrier protein + Phosphatidylglycerol (dioctadec-11-enoyl, n-C18:1) | cytosol | 2.3.1.40 | PP_1700 | -
cyclopropane fatty acid synthase Phosphatidylglycerol n C180 | 2 S-Adenosyl-L-methionine + Phosphatidylglycerol (dioctadec-11-enoyl, n-C18:1) → 2 S-Adenosyl-L-homocysteine + Cyclopropane phosphatidylglycerol (dioctadec-11,12-cyclo-anoyl, n-C18:0 cyclo) + 2 H+ | cytosol | 2.1.1.79 | PP_2734 | -
2 acyl acyl carrier protein glycerophospho glycerol acyltransferase n C160 | 2-Acyl-sn-glycero-3-phosphoethanolamine (n-C16:0) + Palmitoyl-ACP (n-C16:0ACP) → Acyl carrier protein + Phosphatidylethanolamine (dihexadecanoyl, n-C16:0) | cytosol | 2.3.1.40 | PP_1700 | -
2 acyl acyl carrier protein glycerophospho glycerol acyltransferase n C160 | 2-Acyl-sn-glycero-3-phosphoethanolamine (n-C16:1) + Cis-hexadec-9-enoyl-[acyl-carrier protein] (n-C16:1) → Acyl carrier protein + Phosphatidylethanolamine (dihexadec-9enoyl, n-C16:1) | cytosol | 2.3.1.40 | PP_1700 | -
cyclopropane fatty acid synthase Phosphatidylethanolamine n C160 | 2 S-Adenosyl-L-methionine + Phosphatidylethanolamine (dihexadec-9enoyl, n-C16:1) → 2 S-Adenosyl-L-homocysteine + Cyclopropane phosphatidylethanolamine (dihexadec-9,10-cyclo-anoyl, n-C16:0 cyclo) + 2 H+ | cytosol | 2.1.1.79 | PP_2734 or PP_5365 | -
2 acyl acyl carrier protein glycerophospho glycerol acyltransferase n C160 | 2-Acyl-sn-glycero-3-phosphoethanolamine (n-C18:0) + Octadecanoyl-ACP (n-C18:0ACP) → Acyl carrier protein + Phosphatidylethanolamine (dioctadecanoyl, n-C18:0) | cytosol | 2.3.1.40 | PP_1700 | -
2 acyl acyl carrier protein glycerophospho glycerol acyltransferase n C160 | 2-Acyl-sn-glycero-3-phosphoethanolamine (n-C18:1) + Cis-octadec-11-enoyl-[acyl-carrier protein] (n-C18:1) → Acyl carrier protein + Phosphatidylethanolamine (dioctadec-11-enoyl, n-C18:1) | cytosol | 2.3.1.40 | PP_1700 | -
cyclopropane fatty acid synthase Phosphatidylethanolamine n C180 | 2 S-Adenosyl-L-methionine + Phosphatidylethanolamine (dioctadec-11-enoyl, n-C18:1) → 2 S-Adenosyl-L-homocysteine + Cyclopropane phosphatidylethanolamine (dioctadec-11,12-cyclo-anoyl, n-C18:0 cyclo) + 2 H+ | cytosol | 2.1.1.79 | PP_2734 | -
acyl acyl carrier protein phosphate acyltransferase C120 | Dodecanoyl-ACP (n-C12:0ACP) + H+ + Phosphate → Acyl carrier protein + Dodecanoly-phosphate (n-C12:0) | cytosol | - | PP_1915 and PP_1912 | -
acyl phosphateglycerol 3 phosphate acyltransferase C120 | Dodecanoly-phosphate (n-C12:0) + Glycerol 3-phosphate → 1-dodecanoyl-sn-glycerol 3-phosphate + H+ + Phosphate | cytosol | - | PP_0391 | -
1 tetradecanoyl sn glycerol 3 phosphate O acyltransferase n C120 | 1-dodecanoyl-sn-glycerol 3-phosphate + Dodecanoyl-ACP (n-C12:0ACP) → Acyl carrier protein + 1,2-didodecanoyl-sn-glycerol 3-phosphate | cytosol | 2.3.1.51 | PP_1844 or PP_0058 | -
CDP diacylglycerol synthetase n C120 | CTP + H+ + 1,2-didodecanoyl-sn-glycerol 3-phosphate → CDP-1,2-didodecanoylglycerol + Diphosphate | cytosol | 2.7.7.41 | PP_1596 | -
Phosphatidylglycerol synthase n C120 | CDP-1,2-didodecanoylglycerol + Glycerol 3-phosphate → CMP + H+ + Phosphatidylglycerophosphate (didodecanoyl, n-C12:0) | cytosol | 2.7.8.5 | PP_4097 | -
phosphatidylglycerol phosphate phosphatase n C140 | H2O + Phosphatidylglycerophosphate (didodecanoyl, n-C12:0) → Phosphatidylglycerol (didodecanoyl, n-C12:0) + Phosphate | cytosol | 3.1.3.27 | PP_0520 | -
Phosphatidylserine syntase n C120 | CDP-1,2-didodecanoylglycerol + L-Serine → CMP + H+ + Phosphatidylserine (didodecanoyl, n-C12:0) | cytosol | 2.7.8.8 | PP_4677 or PP_3664 | -
Phosphatidylserine decarboxylase n C120 | H+ + Phosphatidylserine (didodecanoyl, n-C12:0) → CO2 + Phosphatidylethanolamine (didodecanoyl, n-C12:0) | cytosol | 4.1.1.65 | PP_4908 | -
Phosphatidate phosphatase n C120 | H2O + 1,2-didodecanoyl-sn-glycerol 3-phosphate → 1,2-Diacyl-sn-glycerol (didodecanoyl, n-C12:0) + Phosphate | cytosol | 3.1.3.4 | - | -
diacylglycerol kinase n C120 | 1,2-Diacyl-sn-glycerol (didodecanoyl, n-C12:0) + ATP → ADP + H+ + 1,2-didodecanoyl-sn-glycerol 3-phosphate | cytosol | 2.7.1.107 | PP_1636 | -
acyl acyl carrier protein phosphate acyltransferase C140 | H+ + Myristoyl-ACP (n-C14:0ACP) + Phosphate → Acyl carrier protein + Tetradecanoyl-phosphate (n-C14:0) | cytosol | - | PP_1915 and PP_1912 | -
acyl phosphateglycerol 3 phosphate acyltransferase C140 | Glycerol 3-phosphate + Tetradecanoyl-phosphate (n-C14:0) → 1-tetradecanoyl-sn-glycerol 3-phosphate + H+ + Phosphate | cytosol | - | PP_0391 | -
1 tetradecanoyl sn glycerol 3 phosphate O acyltransferase n C140 | 1-tetradecanoyl-sn-glycerol 3-phosphate + Myristoyl-ACP (n-C14:0ACP) → Acyl carrier protein + 1,2-ditetradecanoyl-sn-glycerol 3-phosphate | cytosol | 2.3.1.51 | PP_1844 or PP_0058 | -
CDP diacylglycerol synthetase n C140 | CTP + H+ + 1,2-ditetradecanoyl-sn-glycerol 3-phosphate → CDP-1,2-ditetradecanoylglycerol + Diphosphate | cytosol | 2.7.7.41 | PP_1596 | -
Phosphatidylglycerol synthase n C140 | CDP-1,2-ditetradecanoylglycerol + Glycerol 3-phosphate → CMP + H+ + Phosphatidylglycerophosphate (ditetradecanoyl, n-C14:0) | cytosol | 2.7.8.5 | PP_4097 | -
phosphatidylglycerol phosphate phosphatase n C140 | H2O + Phosphatidylglycerophosphate (ditetradecanoyl, n-C14:0) → Phosphatidylglycerol (ditetradecanoyl, n-C14:0) + Phosphate | cytosol | 3.1.3.27 | PP_0520 | -
Phosphatidylserine syntase n C140 | CDP-1,2-ditetradecanoylglycerol + L-Serine → CMP + H+ + Phosphatidylserine (ditetradecanoyl, n-C14:0) | cytosol | 2.7.8.8 | PP_3664 or PP_4677 | -
Phosphatidylserine decarboxylase n C140 | H+ + Phosphatidylserine (ditetradecanoyl, n-C14:0) → CO2 + Phosphatidylethanolamine (ditetradecanoyl, n-C14:0) | cytosol | 4.1.1.65 | PP_4908 | -
Phosphatidate phosphatase n C140 | H2O + 1,2-ditetradecanoyl-sn-glycerol 3-phosphate → 1,2-Diacyl-sn-glycerol (ditetradecanoyl, n-C14:0) + Phosphate | cytosol | 3.1.3.4 | - | -
diacylglycerol kinase n C140 | 1,2-Diacyl-sn-glycerol (ditetradecanoyl, n-C14:0) + ATP → ADP + H+ + 1,2-ditetradecanoyl-sn-glycerol 3-phosphate | cytosol | 2.7.1.107 | PP_1636 | -
acyl acyl carrier protein phosphate acyltransferase C141 | H+ + Phosphate + Cis-tetradec-7-enoyl-[acyl-carrier protein] (n-C14:1) → Acyl carrier protein + Tetradecanoyl-phosphate (n-C14:1) | cytosol | - | PP_1915 and PP_1912 | -
acyl phosphateglycerol 3 phosphate acyltransferase C141 | Glycerol 3-phosphate + Tetradecanoyl-phosphate (n-C14:1) → 1-tetradec-7-enoyl-sn-glycerol 3-phosphate + H+ + Phosphate | cytosol | - | PP_0391 | -
1 tetradec 7 enoyl sn glycerol 3 phosphate O acyltransferase n C141 | 1-tetradec-7-enoyl-sn-glycerol 3-phosphate + Cis-tetradec-7-enoyl-[acyl-carrier protein] (n-C14:1) → Acyl carrier protein + 1,2-ditetradec-7-enoyl-sn-glycerol 3-phosphate | cytosol | 2.3.1.51 | PP_0058 or PP_1844 | -
CDP diacylglycerol synthetase n C141 | CTP + H+ + 1,2-ditetradec-7-enoyl-sn-glycerol 3-phosphate → CDP-1,2-ditetradec-7-enoylglycerol + Diphosphate | cytosol | 2.7.7.41 | PP_1596 | -
Phosphatidylglycerol synthase n C141 | CDP-1,2-ditetradec-7-enoylglycerol + Glycerol 3-phosphate → CMP + H+ + Phosphatidylglycerophosphate (ditetradec-7-enoyl, n-C14:1) | cytosol | 2.7.8.5 | PP_4097 | -
phosphatidylglycerol phosphate phosphatase n C141 | H2O + Phosphatidylglycerophosphate (ditetradec-7-enoyl, n-C14:1) → Phosphatidylglycerol (ditetradec-7-enoyl, n-C14:1) + Phosphate | cytosol | 3.1.3.27 | PP_0520 | -
Phosphatidylserine syntase n C141 | CDP-1,2-ditetradec-7-enoylglycerol + L-Serine → CMP + H+ + Phosphatidylserine (ditetradec-7-enoyl, n-C14:1) | cytosol | 2.7.8.8 | PP_3664 or PP_4677 | -
Phosphatidylserine decarboxylase n C141 | H+ + Phosphatidylserine (ditetradec-7-enoyl, n-C14:1) → CO2 + Phosphatidylethanolamine (ditetradec-7-enoyl, n-C14:1) | cytosol | 4.1.1.65 | PP_4908 | -
Phosphatidate phosphatase n C141 | H2O + 1,2-ditetradec-7-enoyl-sn-glycerol 3-phosphate → 1,2-Diacyl-sn-glycerol (ditetradec-7-enoyl, n-C14:1) + Phosphate | cytosol | 3.1.3.4 | - | -
diacylglycerol kinase n C141 | 1,2-Diacyl-sn-glycerol (ditetradec-7-enoyl, n-C14:1) + ATP → ADP + H+ + 1,2-ditetradec-7-enoyl-sn-glycerol 3-phosphate | cytosol | 2.7.1.107 | PP_1636 | -
acyl acyl carrier protein phosphate acyltransferase C160 | H+ + Palmitoyl-ACP (n-C16:0ACP) + Phosphate → Acyl carrier protein + Hexadecanoyl-phosphate (n-C16:0) | cytosol | - | PP_1915 and PP_1912 | -
acyl phosphateglycerol 3 phosphate acyltransferase C160 | Glycerol 3-phosphate + Hexadecanoyl-phosphate (n-C16:0) → 1-hexadecanoyl-sn-glycerol 3-phosphate + H+ + Phosphate | cytosol | - | PP_0391 | -
1 hexadecanoyl sn glycerol 3 phosphate O acyltransferase n C160 | 1-hexadecanoyl-sn-glycerol 3-phosphate + Palmitoyl-ACP (n-C16:0ACP) → Acyl carrier protein + 1,2-dihexadecanoyl-sn-glycerol 3-phosphate | cytosol | 2.3.1.51 | PP_1844 or PP_0058 | -
CDP diacylglycerol synthetase n C160 | CTP + H+ + 1,2-dihexadecanoyl-sn-glycerol 3-phosphate → CDP-1,2-dihexadecanoylglycerol + Diphosphate | cytosol | 2.7.7.41 | PP_1596 | -
Phosphatidylglycerol synthase n C160 | CDP-1,2-dihexadecanoylglycerol + Glycerol 3-phosphate → CMP + H+ + Phosphatidylglycerophosphate (dihexadecanoyl, n-C16:0) | cytosol | 2.7.8.5 | PP_4097 | -
phosphatidylglycerol phosphate phosphatase n C160 | H2O + Phosphatidylglycerophosphate (dihexadecanoyl, n-C16:0) → Phosphatidylglycerol (dihexadecanoyl, n-C16:0) + Phosphate | cytosol | 3.1.3.27 | PP_0520 | -
Phosphatidylserine syntase n C160 | CDP-1,2-dihexadecanoylglycerol + L-Serine → CMP + H+ + Phosphatidylserine (dihexadecanoyl, n-C16:0) | cytosol | 2.7.8.8 | PP_4677 or PP_3664 | -
Phosphatidylserine decarboxylase n C160 | H+ + Phosphatidylserine (dihexadecanoyl, n-C16:0) → CO2 + Phosphatidylethanolamine (dihexadecanoyl, n-C16:0) | cytosol | 4.1.1.65 | PP_4908 | -
Phosphatidate phosphatase n C160 | H2O + 1,2-dihexadecanoyl-sn-glycerol 3-phosphate → 1,2-Diacyl-sn-glycerol (dihexadecanoyl, n-C16:0) + Phosphate | cytosol | 3.1.3.4 | - | -
diacylglycerol kinase n C160 | 1,2-Diacyl-sn-glycerol (dihexadecanoyl, n-C16:0) + ATP → ADP + H+ + 1,2-dihexadecanoyl-sn-glycerol 3-phosphate | cytosol | 2.7.1.107 | PP_1636 or PP_2125 | -
acyl acyl carrier protein phosphate acyltransferase C161 | H+ + Cis-hexadec-9-enoyl-[acyl-carrier protein] (n-C16:1) + Phosphate → Acyl carrier protein + Hexadecanoyl-phosphate (n-C16:1) | cytosol | - | PP_1915 and PP_1912 | -
acyl phosphateglycerol 3 phosphate acyltransferase C161 | Glycerol 3-phosphate + Hexadecanoyl-phosphate (n-C16:1) → 1-hexadec-9-enoyl-sn-glycerol 3-phosphate + H+ + Phosphate | cytosol | - | PP_0391 | -
1 hexadec 7 enoyl sn glycerol 3 phosphate O acyltransferase n C161 | 1-hexadec-9-enoyl-sn-glycerol 3-phosphate + Cis-hexadec-9-enoyl-[acyl-carrier protein] (n-C16:1) → Acyl carrier protein + 1,2-dihexadec-9-enoyl-sn-glycerol 3-phosphate | cytosol | 2.3.1.51 | PP_1844 or PP_0058 | -
CDP diacylglycerol synthetase n C161 | CTP + H+ + 1,2-dihexadec-9-enoyl-sn-glycerol 3-phosphate → CDP-1,2-dihexadec-9-enoylglycerol + Diphosphate | cytosol | 2.7.7.41 | PP_1596 | -
Phosphatidylglycerol synthase n C161 | CDP-1,2-dihexadec-9-enoylglycerol + Glycerol 3-phosphate → CMP + H+ + Phosphatidylglycerophosphate (dihexadec-9-enoyl, n-C16:1) | cytosol | 2.7.8.5 | PP_4097 | -
phosphatidylglycerol phosphate phosphatase n C161 | H2O + Phosphatidylglycerophosphate (dihexadec-9-enoyl, n-C16:1) → Phosphatidylglycerol (dihexadec-9-enoyl, n-C16:1) + Phosphate | cytosol | 3.1.3.27 | PP_0520 | -
Phosphatidylserine syntase n C161 | CDP-1,2-dihexadec-9-enoylglycerol + L-Serine → CMP + H+ + Phosphatidylserine (dihexadec-9-enoyl, n-C16:1) | cytosol | 2.7.8.8 | PP_4677 or PP_3664 | -
Phosphatidylserine decarboxylase n C161 | H+ + Phosphatidylserine (dihexadec-9-enoyl, n-C16:1) → CO2 + Phosphatidylethanolamine (dihexadec-9enoyl, n-C16:1) | cytosol | 4.1.1.65 | PP_4908 | -
Phosphatidate phosphatase n C161 | H2O + 1,2-dihexadec-9-enoyl-sn-glycerol 3-phosphate → 1,2-Diacyl-sn-glycerol (dihexadec-9-enoyl, n-C16:1) + Phosphate | cytosol | 3.1.3.4 | - | -
diacylglycerol kinase n C161 | 1,2-Diacyl-sn-glycerol (dihexadec-9-enoyl, n-C16:1) + ATP → ADP + H+ + 1,2-dihexadec-9-enoyl-sn-glycerol 3-phosphate | cytosol | 2.7.1.107 | PP_1636 | -
acyl acyl carrier protein phosphate acyltransferase C180 | H+ + Octadecanoyl-ACP (n-C18:0ACP) + Phosphate → Acyl carrier protein + Octadecanoyl-phosphate (n-C18:0) | cytosol | - | PP_1915 and PP_1912 | -
acyl phosphateglycerol 3 phosphate acyltransferase C180 | Glycerol 3-phosphate + Octadecanoyl-phosphate (n-C18:0) → 1-octadecanoyl-sn-glycerol 3-phosphate + H+ + Phosphate | cytosol | - | PP_0391 | -
1 octadecanoyl sn glycerol 3 phosphate O acyltransferase n C180 | 1-octadecanoyl-sn-glycerol 3-phosphate + Octadecanoyl-ACP (n-C18:0ACP) → Acyl carrier protein + 1,2-dioctadecanoyl-sn-glycerol 3-phosphate | cytosol | 2.3.1.51 | PP_1844 or PP_0058 | -
CDP diacylglycerol synthetase n C180 | CTP + H+ + 1,2-dioctadecanoyl-sn-glycerol 3-phosphate → CDP-1,2-dioctadecanoylglycerol + Diphosphate | cytosol | 2.7.7.41 | PP_1596 | -
Phosphatidylglycerol synthase n C180 | CDP-1,2-dioctadecanoylglycerol + Glycerol 3-phosphate → CMP + H+ + Phosphatidylglycerophosphate (dioctadecanoyl, n-C18:0) | cytosol | 2.7.8.5 | PP_4097 | -
phosphatidylglycerol phosphate phosphatase n C180 | H2O + Phosphatidylglycerophosphate (dioctadecanoyl, n-C18:0) → Phosphatidylglycerol (dioctadecanoyl, n-C18:0) + Phosphate | cytosol | 3.1.3.27 | PP_0520 | -
Phosphatidylserine syntase n C180 | CDP-1,2-dioctadecanoylglycerol + L-Serine → CMP + H+ + Phosphatidylserine (dioctadecanoyl, n-C18:0) | cytosol | 2.7.8.8 | PP_3664 or PP_4677 | -
Phosphatidylserine decarboxylase n C180 | H+ + Phosphatidylserine (dioctadecanoyl, n-C18:0) → CO2 + Phosphatidylethanolamine (dioctadecanoyl, n-C18:0) | cytosol | 4.1.1.65 | PP_4908 | -
Phosphatidate phosphatase n C180 | H2O + 1,2-dioctadecanoyl-sn-glycerol 3-phosphate → 1,2-Diacyl-sn-glycerol (dioctadecanoyl, n-C18:0) + Phosphate | cytosol | 3.1.3.4 | - | -
diacylglycerol kinase n C180 | 1,2-Diacyl-sn-glycerol (dioctadecanoyl, n-C18:0) + ATP → ADP + H+ + 1,2-dioctadecanoyl-sn-glycerol 3-phosphate | cytosol | 2.7.1.107 | PP_1636 | -
acyl acyl carrier protein phosphate acyltransferase C181 | H+ + Cis-octadec-11-enoyl-[acyl-carrier protein] (n-C18:1) + Phosphate → Acyl carrier protein + Octadecanoyl-phosphate (n-C18:1) | cytosol | - | PP_1915 and PP_1912 | -
acyl phosphateglycerol 3 phosphate acyltransferase C181 | Glycerol 3-phosphate + Octadecanoyl-phosphate (n-C18:1) → 1-octadec-11-enoyl-sn-glycerol 3-phosphate + H+ + Phosphate | cytosol | - | PP_0391 | -
1 octadec 7 enoyl sn glycerol 3 phosphate O acyltransferase n C181 | 1-octadec-11-enoyl-sn-glycerol 3-phosphate + Cis-octadec-11-enoyl-[acyl-carrier protein] (n-C18:1) → Acyl carrier protein + 1,2-dioctadec-11-enoyl-sn-glycerol 3-phosphate | cytosol | 2.3.1.51 | PP_1844 or PP_0058 | -
CDP diacylglycerol synthetase n C181 | CTP + H+ + 1,2-dioctadec-11-enoyl-sn-glycerol 3-phosphate → CDP-1,2-dioctadec-11-enoylglycerol + Diphosphate | cytosol | 2.7.7.41 | PP_1596 | -
Phosphatidylglycerol synthase n C181 | CDP-1,2-dioctadec-11-enoylglycerol + Glycerol 3-phosphate → CMP + H+ + Phosphatidylglycerophosphate (dioctadec-11-enoyl, n-C18:1) | cytosol | 2.7.8.5 | PP_4097 | -
phosphatidylglycerol phosphate phosphatase n C181 | H2O + Phosphatidylglycerophosphate (dioctadec-11-enoyl, n-C18:1) → Phosphatidylglycerol (dioctadec-11-enoyl, n-C18:1) + Phosphate | cytosol | 3.1.3.27 | PP_0520 | -
Phosphatidylserine syntase n C181 | CDP-1,2-dioctadec-11-enoylglycerol + L-Serine → CMP + H+ + Phosphatidylserine (dioctadec-11-enoyl, n-C18:1) | cytosol | 2.7.8.8 | PP_4677 or PP_3664 | -
Phosphatidylserine decarboxylase n C181 | H+ + Phosphatidylserine (dioctadec-11-enoyl, n-C18:1) → CO2 + Phosphatidylethanolamine (dioctadec-11-enoyl, n-C18:1) | cytosol | 4.1.1.65 | PP_4908 | -
Phosphatidate phosphatase n C181 | H2O + 1,2-dioctadec-11-enoyl-sn-glycerol 3-phosphate → 1,2-Diacyl-sn-glycerol (dioctadec-11-enoyl, n-C18:1) + Phosphate | cytosol | 3.1.3.4 | - | -
diacylglycerol kinase n C181 | 1,2-Diacyl-sn-glycerol (dioctadec-11-enoyl, n-C18:1) + ATP → ADP + H+ + 1,2-dioctadec-11-enoyl-sn-glycerol 3-phosphate | cytosol | 2.7.1.107 | PP_1636 | -
apolipoprotein N acyltransferase phosphatidylethanolamine periplasm | Applipoprotein + Phosphatidylethanolamine (dihexadecanoyl, n-C16:0) → 2-Acyl-sn-glycero-3-phosphoethanolamine (n-C16:0) + Lipoprotein | compartment p | - | PP_4790 and PP_5226 | -
apolipoprotein N acyltransferase phosphatidylethanolamine periplasm | Applipoprotein + Phosphatidylethanolamine (dihexadec-9enoyl, n-C16:1) → 2-Acyl-sn-glycero-3-phosphoethanolamine (n-C16:1) + Lipoprotein acylated C161 | compartment p | - | PP_4790 and PP_5226 | -
apolipoprotein N acyltransferase phosphatidylethanolamine periplasm | Applipoprotein + Phosphatidylethanolamine (dioctadecanoyl, n-C18:0) → 2-Acyl-sn-glycero-3-phosphoethanolamine (n-C18:0) + Lipoprotein acylated C180 | compartment p | - | PP_4790 and PP_5226 | -
apolipoprotein N acyltransferase phosphatidylethanolamine periplasm | Applipoprotein + Phosphatidylethanolamine (dioctadec-11-enoyl, n-C18:1) → 2-Acyl-sn-glycero-3-phosphoethanolamine (n-C18:1) + Lipoprotein acylated C181 | compartment p | - | PP_4790 and PP_5226 | -
Glycerophosphodiester phosphodiesterase Glycerophosphoethanolamine | Sn-Glycero-3-phosphoethanolamine + H2O → Ethanolamine + Glycerol 3-phosphate + H+ | cytosol | 3.1.4.46 | PP_2152 | -
glycerol 3 phosphate acyltransferase C120 | Dodecanoyl-ACP (n-C12:0ACP) + Glycerol 3-phosphate → 1-dodecanoyl-sn-glycerol 3-phosphate + Acyl carrier protein | cytosol | 2.3.1.15 | PP_1520 | -
glycerol 3 phosphate acyltransferase C140 | Glycerol 3-phosphate + Myristoyl-ACP (n-C14:0ACP) → 1-tetradecanoyl-sn-glycerol 3-phosphate + Acyl carrier protein | cytosol | 2.3.1.15 | PP_1520 | -
glycerol 3 phosphate acyltransferase C141 | Glycerol 3-phosphate + Cis-tetradec-7-enoyl-[acyl-carrier protein] (n-C14:1) → 1-tetradec-7-enoyl-sn-glycerol 3-phosphate + Acyl carrier protein | cytosol | 2.3.1.15 | PP_1520 | -
glycerol 3 phosphate acyltransferase C160 | Glycerol 3-phosphate + Palmitoyl-ACP (n-C16:0ACP) → 1-hexadecanoyl-sn-glycerol 3-phosphate + Acyl carrier protein | cytosol | 2.3.1.15 | PP_1520 | -
glycerol 3 phosphate acyltransferase C161 | Glycerol 3-phosphate + Cis-hexadec-9-enoyl-[acyl-carrier protein] (n-C16:1) → 1-hexadec-9-enoyl-sn-glycerol 3-phosphate + Acyl carrier protein | cytosol | 2.3.1.15 | PP_1520 | -
glycerol 3 phosphate acyltransferase C180 | Glycerol 3-phosphate + Octadecanoyl-ACP (n-C18:0ACP) → 1-octadecanoyl-sn-glycerol 3-phosphate + Acyl carrier protein | cytosol | 2.3.1.15 | PP_1520 | -
glycerol 3 phosphate acyltransferase C181 | Glycerol 3-phosphate + Cis-octadec-11-enoyl-[acyl-carrier protein] (n-C18:1) → 1-octadec-11-enoyl-sn-glycerol 3-phosphate + Acyl carrier protein | cytosol | 2.3.1.15 | PP_1520 | -
Glycerophosphodiester phosphodiesterase Glycerophosphoglycerol | Glycerophosphoglycerol + H2O → Glycerol 3-phosphate + Glycerol + H+ | cytosol | 3.1.4.46 | PP_2152 | -
phosphatidylglycerol phosphate phosphatase periplasm n C140 | H2O + Phosphatidylglycerophosphate (didodecanoyl, n-C12:0) → Phosphatidylglycerol (didodecanoyl, n-C12:0) + Phosphate | compartment p | 3.1.3.27 | PP_0520 | -
cardiolipin synthase periplasmic n C120 | 2 Phosphatidylglycerol (didodecanoyl, n-C12:0) ⇌ Cardiolipin (tetradodecanoyl, n-C12:0) + Glycerol | compartment p | - | PP_5364 or PP_3264 | -
cardiolipin hydrolase periplasm n C120 | Cardiolipin (tetradodecanoyl, n-C12:0) + H2O → H+ + 1,2-didodecanoyl-sn-glycerol 3-phosphate + Phosphatidylglycerol (didodecanoyl, n-C12:0) | compartment p | - | - | -
cardiolipin synthase periplasmic n C140 | 2 Phosphatidylglycerol (ditetradecanoyl, n-C14:0) ⇌ Cardiolipin (tetratetradecanoyl, n-C14:0) + Glycerol | compartment p | - | PP_3264 or PP_5364 | -
cardiolipin hydrolase periplasm n C140 | Cardiolipin (tetratetradecanoyl, n-C14:0) + H2O → H+ + 1,2-ditetradecanoyl-sn-glycerol 3-phosphate + Phosphatidylglycerol (ditetradecanoyl, n-C14:0) | compartment p | - | - | -
cardiolipin synthase periplasmic n C141 | 2 Phosphatidylglycerol (ditetradec-7-enoyl, n-C14:1) ⇌ Cardiolipin (tetratetradec-7-enoyl, n-C14:1) + Glycerol | compartment p | - | PP_5364 or PP_3264 | -
cardiolipin hydrolase periplasm n C141 | Cardiolipin (tetratetradec-7-enoyl, n-C14:1) + H2O → H+ + 1,2-ditetradec-7-enoyl-sn-glycerol 3-phosphate + Phosphatidylglycerol (ditetradec-7-enoyl, n-C14:1) | compartment p | - | - | -
cardiolipin synthase periplasmic n C160 | 2 Phosphatidylglycerol (dihexadecanoyl, n-C16:0) ⇌ Cardiolipin (tetrahexadecanoyl, n-C16:0) + Glycerol | compartment p | - | PP_5364 or PP_3264 | -
cardiolipin hydrolase periplasm n C160 | Cardiolipin (tetrahexadecanoyl, n-C16:0) + H2O → H+ + 1,2-dihexadecanoyl-sn-glycerol 3-phosphate + Phosphatidylglycerol (dihexadecanoyl, n-C16:0) | compartment p | - | - | -
apolipoprotein N acyltransferase phosphatidylglycerol periplasm | Applipoprotein + Phosphatidylglycerol (dihexadecanoyl, n-C16:0) → 2-Acyl-sn-glycero-3-phosphoglycerol (n-C16:0) + Lipoprotein | compartment p | - | PP_4790 and PP_5226 | -
Phospholipase A1 phosphatidylglycerol n C160 periplasm | H2O + Phosphatidylglycerol (dihexadecanoyl, n-C16:0) → 2-Acyl-sn-glycero-3-phosphoglycerol (n-C16:0) + H+ + Hexadecanoate (n-C16:0) | compartment p | 3.1.1.32 | - | -
Phospholipase A2 phosphatidylglycerol n C160 periplasm | H2O + Phosphatidylglycerol (dihexadecanoyl, n-C16:0) → 1-Acyl-sn-glycero-3-phosphoglycerol (n-C16:0) + H+ + Hexadecanoate (n-C16:0) | compartment p | 3.1.1.4 | - | -
Lysophospholipase L1 2 acylglycerophosphoglycerol n C160 periplasm | 1-Acyl-sn-glycero-3-phosphoglycerol (n-C16:0) + H2O → Glycerophosphoglycerol + H+ + Hexadecanoate (n-C16:0) | compartment p | 3.1.1.5 | PP_2318 | -
cardiolipin synthase periplasmic n C161 | 2 Phosphatidylglycerol (dihexadec-9-enoyl, n-C16:1) ⇌ Cardiolipin (tetrahexadec-9-enoyl, n-C16:1) + Glycerol | compartment p | - | PP_5364 or PP_3264 | -
cardiolipin hydrolase periplasm n C161 | Cardiolipin (tetrahexadec-9-enoyl, n-C16:1) + H2O → H+ + 1,2-dihexadec-9-enoyl-sn-glycerol 3-phosphate + Phosphatidylglycerol (dihexadec-9-enoyl, n-C16:1) | compartment p | - | - | -
apolipoprotein N acyltransferase phosphatidylglycerol periplasm | Applipoprotein + Phosphatidylglycerol (dihexadec-9-enoyl, n-C16:1) → 2-Acyl-sn-glycero-3-phosphoglycerol (n-C16:1) + Lipoprotein acylated C161 | compartment p | - | PP_4790 and PP_5226 | -
Phospholipase A1 phosphatidylglycerol n C161 periplasm | H2O + Phosphatidylglycerol (dihexadec-9-enoyl, n-C16:1) → 2-Acyl-sn-glycero-3-phosphoglycerol (n-C16:1) + H+ + Hexadecenoate (n-C16:1) | compartment p | 3.1.1.32 | - | -
Phospholipase A2 phosphatidylglycerol n C161 periplasm | H2O + Phosphatidylglycerol (dihexadec-9-enoyl, n-C16:1) → 1-Acyl-sn-glycero-3-phosphoglycerol (n-C16:1) + H+ + Hexadecenoate (n-C16:1) | compartment p | 3.1.1.4 | - | -
Lysophospholipase L1 2 acylglycerophosphoglycerol n C161 periplasm | 1-Acyl-sn-glycero-3-phosphoglycerol (n-C16:1) + H2O → Glycerophosphoglycerol + H+ + Hexadecenoate (n-C16:1) | compartment p | 3.1.1.5 | PP_2318 | -
cardiolipin synthase periplasmic n C180 | 2 Phosphatidylglycerol (dioctadecanoyl, n-C18:0) ⇌ Cardiolipin (tetraoctadecanoyl, n-C18:0) + Glycerol | compartment p | - | PP_5364 or PP_3264 | -
cardiolipin hydrolase periplasm n C180 | Cardiolipin (tetraoctadecanoyl, n-C18:0) + H2O → H+ + 1,2-dioctadecanoyl-sn-glycerol 3-phosphate + Phosphatidylglycerol (dioctadecanoyl, n-C18:0) | compartment p | - | - | -
apolipoprotein N acyltransferase phosphatidylglycerol periplasm | Applipoprotein + Phosphatidylglycerol (dioctadecanoyl, n-C18:0) → 2-Acyl-sn-glycero-3-phosphoglycerol (n-C18:0) + Lipoprotein acylated C180 | compartment p | - | PP_4790 and PP_5226 | -
Phospholipase A1 phosphatidylglycerol n C180 periplasm | H2O + Phosphatidylglycerol (dioctadecanoyl, n-C18:0) → 2-Acyl-sn-glycero-3-phosphoglycerol (n-C18:0) + H+ + Octadecanoate (n-C18:0) | compartment p | 3.1.1.32 | - | -
Phospholipase A2 phosphatidylglycerol n C180 periplasm | H2O + Phosphatidylglycerol (dioctadecanoyl, n-C18:0) → 1-Acyl-sn-glycero-3-phosphoglycerol (n-C18:0) + H+ + Octadecanoate (n-C18:0) | compartment p | 3.1.1.4 | - | -
Lysophospholipase L1 2 acylglycerophosphoglycerol n C180 periplasm | 1-Acyl-sn-glycero-3-phosphoglycerol (n-C18:0) + H2O → Glycerophosphoglycerol + H+ + Octadecanoate (n-C18:0) | compartment p | 3.1.1.5 | PP_2318 | -
cardiolipin synthase periplasmic n C181 | 2 Phosphatidylglycerol (dioctadec-11-enoyl, n-C18:1) ⇌ Cardiolipin (tetraoctadec-11-enoyl, n-C18:1) + Glycerol | compartment p | - | PP_5364 or PP_3264 | -
cardiolipin hydrolase periplasm n C181 | Cardiolipin (tetraoctadec-11-enoyl, n-C18:1) + H2O → H+ + 1,2-dioctadec-11-enoyl-sn-glycerol 3-phosphate + Phosphatidylglycerol (dioctadec-11-enoyl, n-C18:1) | compartment p | - | - | -
apolipoprotein N acyltransferase phosphatidylglycerol periplasm | Applipoprotein + Phosphatidylglycerol (dioctadec-11-enoyl, n-C18:1) → 2-Acyl-sn-glycero-3-phosphoglycerol (n-C18:1) + Lipoprotein acylated C181 | compartment p | - | PP_4790 and PP_5226 | -
Phospholipase A1 phosphatidylglycerol n C181 periplasm | H2O + Phosphatidylglycerol (dioctadec-11-enoyl, n-C18:1) → 2-Acyl-sn-glycero-3-phosphoglycerol (n-C18:1) + H+ + Vaccenic acid | compartment p | 3.1.1.32 | - | -
Phospholipase A2 phosphatidylglycerol n C181 periplasm | H2O + Phosphatidylglycerol (dioctadec-11-enoyl, n-C18:1) → 1-Acyl-sn-glycero-3-phosphoglycerol (n-C18:1) + H+ + Vaccenic acid | compartment p | 3.1.1.4 | - | -
Lysophospholipase L1 2 acylglycerophosphoglycerol n C181 periplasm | 1-Acyl-sn-glycero-3-phosphoglycerol (n-C18:1) + H2O → Glycerophosphoglycerol + H+ + Vaccenic acid | compartment p | 3.1.1.5 | PP_2318 | -
phosphatidylglycerol phosphate phosphatase periplasm n C140 | H2O + Phosphatidylglycerophosphate (ditetradecanoyl, n-C14:0) → Phosphatidylglycerol (ditetradecanoyl, n-C14:0) + Phosphate | compartment p | 3.1.3.27 | PP_0520 | -
phosphatidylglycerol phosphate phosphatase periplasm n C141 | H2O + Phosphatidylglycerophosphate (ditetradec-7-enoyl, n-C14:1) → Phosphatidylglycerol (ditetradec-7-enoyl, n-C14:1) + Phosphate | compartment p | 3.1.3.27 | PP_0520 | -
phosphatidylglycerol phosphate phosphatase periplasm n C160 | H2O + Phosphatidylglycerophosphate (dihexadecanoyl, n-C16:0) → Phosphatidylglycerol (dihexadecanoyl, n-C16:0) + Phosphate | compartment p | 3.1.3.27 | PP_0520 | -
phosphatidylglycerol phosphate phosphatase periplasm n C161 | H2O + Phosphatidylglycerophosphate (dihexadec-9-enoyl, n-C16:1) → Phosphatidylglycerol (dihexadec-9-enoyl, n-C16:1) + Phosphate | compartment p | 3.1.3.27 | PP_0520 | -
phosphatidylglycerol phosphate phosphatase periplasm n C180 | H2O + Phosphatidylglycerophosphate (dioctadecanoyl, n-C18:0) → Phosphatidylglycerol (dioctadecanoyl, n-C18:0) + Phosphate | compartment p | 3.1.3.27 | PP_0520 | -
phosphatidylglycerol phosphate phosphatase periplasm n C181 | H2O + Phosphatidylglycerophosphate (dioctadec-11-enoyl, n-C18:1) → Phosphatidylglycerol (dioctadec-11-enoyl, n-C18:1) + Phosphate | compartment p | 3.1.3.27 | PP_0520 | -
Phospholipase A1 phosphatidylethanolamine n C160 periplasm | H2O + Phosphatidylethanolamine (dihexadecanoyl, n-C16:0) → 2-Acyl-sn-glycero-3-phosphoethanolamine (n-C16:0) + H+ + Hexadecanoate (n-C16:0) | compartment p | 3.1.1.32 | - | -
Phospholipase A1 phosphatidylethanolamine n C161 periplasm | H2O + Phosphatidylethanolamine (dihexadec-9enoyl, n-C16:1) → 2-Acyl-sn-glycero-3-phosphoethanolamine (n-C16:1) + H+ + Hexadecenoate (n-C16:1) | compartment p | 3.1.1.32 | - | -
Phospholipase A1 phosphatidylethanolamine n C180 periplasm | H2O + Phosphatidylethanolamine (dioctadecanoyl, n-C18:0) → 2-Acyl-sn-glycero-3-phosphoethanolamine (n-C18:0) + H+ + Octadecanoate (n-C18:0) | compartment p | 3.1.1.32 | - | -
Phospholipase A1 phosphatidylethanolamine n C181 periplasm | H2O + Phosphatidylethanolamine (dioctadec-11-enoyl, n-C18:1) → 2-Acyl-sn-glycero-3-phosphoethanolamine (n-C18:1) + H+ + Vaccenic acid | compartment p | 3.1.1.32 | - | -
Phospholipase A2 phosphatidylethanolamine n C160 periplasm | H2O + Phosphatidylethanolamine (dihexadecanoyl, n-C16:0) → 1-Acyl-sn-glycero-3-phosphoethanolamine (n-C16:0) + H+ + Hexadecanoate (n-C16:0) | compartment p | 3.1.1.4 | - | -
Lysophospholipase L1 2 acylglycerophosphoethanolamine n C160 periplasm | 1-Acyl-sn-glycero-3-phosphoethanolamine (n-C16:0) + H2O → Sn-Glycero-3-phosphoethanolamine + H+ + Hexadecanoate (n-C16:0) | compartment p | 3.1.1.5 | PP_2318 | -
Phospholipase A2 phosphatidylethanolamine n C161 periplasm | H2O + Phosphatidylethanolamine (dihexadec-9enoyl, n-C16:1) → 1-Acyl-sn-glycero-3-phosphoethanolamine (n-C16:1) + H+ + Hexadecenoate (n-C16:1) | compartment p | 3.1.1.4 | - | -
Lysophospholipase L1 2 acylglycerophosphoethanolamine n C161 periplasm | 1-Acyl-sn-glycero-3-phosphoethanolamine (n-C16:1) + H2O → Sn-Glycero-3-phosphoethanolamine + H+ + Hexadecenoate (n-C16:1) | compartment p | 3.1.1.5 | PP_2318 | -
Phospholipase A2 phosphatidylethanolamine n C180 periplasm | H2O + Phosphatidylethanolamine (dioctadecanoyl, n-C18:0) → 1-Acyl-sn-glycero-3-phosphoethanolamine (n-C18:0) + H+ + Octadecanoate (n-C18:0) | compartment p | 3.1.1.4 | - | -
Lysophospholipase L1 2 acylglycerophosphoethanolamine n C180 periplasm | 1-Acyl-sn-glycero-3-phosphoethanolamine (n-C18:0) + H2O → Sn-Glycero-3-phosphoethanolamine + H+ + Octadecanoate (n-C18:0) | compartment p | 3.1.1.5 | PP_2318 | -
Phospholipase A2 phosphatidylethanolamine n C181 periplasm | H2O + Phosphatidylethanolamine (dioctadec-11-enoyl, n-C18:1) → 1-Acyl-sn-glycero-3-phosphoethanolamine (n-C18:1) + H+ + Vaccenic acid | compartment p | 3.1.1.4 | - | -
Lysophospholipase L1 2 acylglycerophosphoethanolamine n C181 periplasm | 1-Acyl-sn-glycero-3-phosphoethanolamine (n-C18:1) + H2O → Sn-Glycero-3-phosphoethanolamine + H+ + Vaccenic acid | compartment p | 3.1.1.5 | PP_2318 | -
Glycerol-3-phosphate dehydrogenase (NAD) | Dihydroxyacetone phosphate + H+ + NADH → Glycerol 3-phosphate + NAD+ | chloroplast | 1.1.1.8, 1.1.1.94 | 12633_04036 | -

Genes: PP_1700, PP_1915, PP_1912, PP_1844, PP_0058, PP_4790, PP_5226, PP_0391, PP_2734, PP_5365, PP_5364, PP_3264, PP_1636, PP_2125, PP_1596, PP_1520, PP_2152, PP_2318, PP_0520, PP_4097, PP_4908, PP_4677, PP_3664, 12633_04036

Subsystem: Glycerophospholipid metabolism